One subsystem of Path2Models BMID000000142280, a genome-scale metabolic model of Chlamydia trachomatis Ia/SotonIa3: 14 reactions and 10 genes.
The model assigns no subsystems; reactions are grouped by the KEGG pathway of their KEGG reaction, so a group may be only a fragment of its pathway. Arrows are two-way because the pipeline did not curate directions.

1. R07600, EC 1.2.4.4
   H(+) + [Dihydrolipoyllysine-residue (2-methylpropanoyl)transferase] S-(2-methylpropanoyl)dihydrolipoyllysine + Thiamine diphosphate <-> 2-Methyl-1-hydroxypropyl-TPP + Enzyme N6-(lipoyl)lysine  (intracellular)
   Genes: SOTONIA3_00358

2. R07599, EC 1.2.4.4
   2 H(+) + 3-methyl-2-oxobutanoate + Thiamine diphosphate <-> CO(2) + 2-Methyl-1-hydroxypropyl-TPP  (intracellular)
   Genes: SOTONIA3_00358

3. R07603, EC 1.2.4.4
   2 H(+) + (S)-3-methyl-2-oxovalerate + Thiamine diphosphate <-> CO(2) + 2-Methyl-1-hydroxybutyl-TPP  (intracellular)
   Genes: SOTONIA3_00358 or SOTONIA3_00593

4. R07604, EC 1.2.4.4
   H(+) + [Dihydrolipoyllysine-residue (2-methylpropanoyl)transferase] S-(2-methylbutanoyl)dihydrolipoyllysine + Thiamine diphosphate <-> 2-Methyl-1-hydroxybutyl-TPP + Enzyme N6-(lipoyl)lysine  (intracellular)
   Genes: SOTONIA3_00358 or SOTONIA3_00593

5. enzyme N6-(dihydrolipoyl)lysine:NAD+ oxidoreductase, EC 1.8.1.4
   H(+) + NADH(2-) + Enzyme N6-(lipoyl)lysine <-> dihydrolipoylprotein + NAD(+)  (intracellular)
   Genes: SOTONIA3_00593 or SOTONIA3_00056 or SOTONIA3_00057 or SOTONIA3_00421 or SOTONIA3_00358 or SOTONIA3_00256 or SOTONIA3_00257 or SOTONIA3_00258

6. (S)-2-methylbutanoyl-CoA:enzyme N6-(dihydrolipoyl)lysine S-(2-methylbutanoyl)transferase, EC 2.3.1.168
   dihydrolipoylprotein + 2-methylbutanoyl-CoA <-> CoA + [Dihydrolipoyllysine-residue (2-methylpropanoyl)transferase] S-(2-methylbutanoyl)dihydrolipoyllysine  (intracellular)
   Genes: SOTONIA3_00358 or SOTONIA3_00593

7. (3R)-beta-leucine:NAD+ oxidoreductase(deaminating), EC 1.4.1.9
   H2O + (3R)-beta-leucine zwitterion + NAD(+) <-> H(+) + NADH(2-) + NH4(+) + 3-oxo-4-methylpentanoate  (intracellular)
   Genes: SOTONIA3_00829

8. L-leucine:NAD+ oxidoreductase (deaminating), EC 1.4.1.9
   H(+) + NADH(2-) + NH4(+) + 4-methyl-2-oxopentanoate <-> L-leucine zwitterion + H2O + NAD(+)  (intracellular)
   Genes: SOTONIA3_00829 or MetaCyc_GJU4_822_MONOMER

9. L-Leucine:2-oxoglutarate aminotransferase, EC 2.6.1.42, 2.6.1.6, 2.6.1.67
   4-methyl-2-oxopentanoate + L-glutamate <-> L-leucine zwitterion + 2-oxoglutarate  (intracellular)
   Genes: SOTONIA3_00829

10. L-Valine:2-oxoglutarate aminotransferase, EC 2.6.1.42, 2.6.1.6
   3-methyl-2-oxobutanoate + L-glutamate <-> L-valine zwitterion + 2-oxoglutarate  (intracellular)
   Genes: SOTONIA3_00829

11. L-Isoleucine:2-oxoglutarate aminotransferase, EC 2.6.1.42, 2.6.1.67
   2-oxoglutarate + L-isoleucine zwitterion <-> (S)-3-methyl-2-oxovalerate + L-glutamate  (intracellular)
   Genes: SOTONIA3_00829

12. L-Valine:NAD+ oxidoreductase(deaminating), EC 1.4.1.23, 1.4.1.9
   H(+) + NADH(2-) + NH4(+) + 3-methyl-2-oxobutanoate <-> L-valine zwitterion + H2O + NAD(+)  (intracellular)
   Genes: SOTONIA3_00829

13. R07602, EC 1.2.4.4
   H(+) + [Dihydrolipoyllysine-residue (2-methylpropanoyl)transferase] S-(3-methylbutanoyl)dihydrolipoyllysine + Thiamine diphosphate <-> 3-Methyl-1-hydroxybutyl-TPP + Enzyme N6-(lipoyl)lysine  (intracellular)
   Genes: SOTONIA3_00358

14. R07601, EC 1.2.4.4
   2 H(+) + 4-methyl-2-oxopentanoate + Thiamine diphosphate <-> CO(2) + 3-Methyl-1-hydroxybutyl-TPP  (intracellular)
   Genes: SOTONIA3_00358

Subsystem: Valine, leucine and isoleucine degradation